Cardiolipin Biosynthesis CL(12:0/16:1(11Z)/18:1(9Z)/20:0) (PW007359)

Organism: Saccharomyces cerevisiae S288C
Source: YMDB

Metabolites:
Coenzyme A; Glycerol 3-phosphate; Pyrophosphate; LPA(16:0/0:0); Cytidine triphosphate; Palmityl-CoA; Dihydroxyacetone phosphate; Cytidine monophosphate; NADPH; NADP; hexadec-2-enoyl-CoA; palmitoyl-CoA; hydron; water; phosphate; PA(16:0/16:1(9Z)); CL(12:0/16:1(11Z)/18:1(9Z)/20:0); 1-MLCL(0:0/16:0/16:0/16:0); 2-MLCL(16:0/16:0/16:0/0:0); CDP-DG(12:0/16:1(11Z)); CDP-DG(18:1(9Z)/20:0); PA(12:0/16:1(11Z)); PGP(16:0/16:0); PG(16:0/16:0); Glycerone phosphate